Cofactor and Prosthetic Group Biosynthesis in Escherichia coli str. K-12 substr. MG1655
Subsystem of ijo1366_reduced (dmccloskey/SBaaS), a genome-scale metabolic model of Escherichia coli str. K-12 substr. MG1655. It holds 31 reactions and 16 genes.

reaction | equation | compartment | EC | gene rule | PMID
DHFR: dihydrofolate reductase | NADPH + H+ + 7,8-Dihydrofolate => 5,6,7,8-Tetrahydrofolate + NADP+ | cytoplasm | 1.5.1.3 | folM or folA | -
FADRx: FAD reductase | NADH + H+ + FAD => FADH2 + NAD+ | cytoplasm | 1.5.1.36, 1.5.1.37, 1.5.1.45 | fre | -
ICHORS: isochorismate synthase | chorismate => Isochorismate | cytoplasm | 5.4.4.2 | menF | -
UPPDC1_DHNAOT4_DHNCOAT_DHNCOAS_SUCBZS_SUCBZL_PPPGO3_FCLT_SEPHCHCS_CPPPGO_SHCHCS3 | Fe2+ + Isochorismate + ATP + 2-Oxoglutarate + O2 + all-trans-Octaprenyl diphosphate + 6 H+ + Uroporphyrinogen III + 3 Fumarate => 3 H2O + 3 Succinate + Protoheme + 8 CO2 + AMP + 2 Diphosphate + 2-Demethylmenaquinol 8 + Pyruvate | cytoplasm | - | - | -
CBLAT_THZPSN3_E4PD_UPP3MT_PERD_TYRL_TMPPP_PDX5PS_PMPK_SHCHF_TMPK_PDX5POi_HEMEOS_SHCHD2_ENTCS_AMMQLT8_OHPBAT | Fe2+ + Uroporphyrinogen III + Cob(I)alamin + O2 + 4 ATP + L-Tyrosine + Farnesyl diphosphate + 3 L-seryl-AMP + Protoheme + L-Glutamate + 4-Amino-2-methyl-5-phosphomethylpyrimidine + 3 (2,3-Dihydroxybenzoyl)adenylate + 4 NAD+ + IscS with bound sulfur + 2-Demethylmenaquinol 8 + 2 NADPH + 2 1-deoxy-D-xylulose 5-phosphate + D-Erythrose 4-phosphate + 4 S-Adenosyl-L-methionine => Phosphate + p-Cresol + Adenosylcobalamin + Thiamine diphosphate + Inorganic triphosphate + Siroheme + Enterochelin + 17 H+ + 5'-Deoxyadenosine + Pyridoxal 5'-phosphate + 2 ADP + 2-Oxoglutarate + Menaquinol 8 + 7 AMP + 3 S-Adenosyl-L-homocysteine + 3 Diphosphate + L-Methionine + Hydrogen peroxide + 2 H2O + 2 CO2 + 4 NADH + IscS sulfur acceptor protein + Heme O + 2 NADP+ | cytoplasm | - | - | -
5DOAN: 5'-deoxyadenosine nuclosidase | H2O + 5'-Deoxyadenosine => Adenine + 5'-deoxyribose | cytoplasm | - | mtn | -
ICYSDS: ISC Cysteine desulfuration | IscS sulfur acceptor protein + L-Cysteine => L-Alanine + IscS with bound sulfur | cytoplasm | - | iscS | -
PMEACPE_EGMEACPR_DBTS_AOXSr2_I2FE2SR_OPMEACPD_MALCOAMT_AMAOTr_OPMEACPS_OPMEACPR_OGMEACPD_OGMEACPR_OGMEACPS_EPMEACPR_BTS5 | L-Alanine + 3 S-Adenosyl-L-methionine + Malonyl-CoA + 2 Malonyl-[acyl-carrier protein] + ATP + IscS with bound sulfur + IscU scaffold protein + [2Fe-2S] iron-sulfur cluster + 4 NADPH => 2 CO2 + H2O + L-Methionine + 5'-Deoxyadenosine + Methanol + ADP + 2 acyl carrier protein + Biotin + Phosphate + S-Adenosyl-L-homocysteine + S-Adenosyl-4-methylthio-2-oxobutanoate + 2 H+ + CoA + IscS sulfur acceptor protein + 4 NADP+ + IscU with bound [2Fe-2S] cluster | cytoplasm | - | - | -
I2FE2ST: ISC [2Fe-2S] Transfer | IscU with bound [2Fe-2S] cluster + 4 H+ => IscU scaffold protein + [2Fe-2S] iron-sulfur cluster | cytoplasm | - | iscA and iscU | -
I2FE2SS: ISC [2Fe-2S] Synthesis | IscU scaffold protein + 2 Fe2+ + 2 IscS with bound sulfur + FADH2 => FAD + IscU with bound [2Fe-2S] cluster + 2 IscS sulfur acceptor protein + 6 H+ | cytoplasm | - | cyaY and iscS and iscU | -
I4FE4ST_I4FE4SR_I2FE2SS2 | 2 FADH2 + IscU with bound [2Fe-2S] cluster + 2 Fe2+ + 2 IscS with bound sulfur => 2 IscS sulfur acceptor protein + [4Fe-4S] iron-sulfur cluster + IscU scaffold protein + 2 FAD | cytoplasm | - | - | -
FESD1s: iron-sulfur cluster damage (peroxide, spontaneous) | 2 [4Fe-4S] iron-sulfur cluster + Hydrogen peroxide + 2 H+ => 2 H2O + 2 Fe3+ + 2 [3Fe-4S] damaged iron-sulfur cluster | cytoplasm | - | none (spontaneous) | -
FESR: iron-sulfur cluster repair | Fe2+ + [3Fe-4S] damaged iron-sulfur cluster => [4Fe-4S] iron-sulfur cluster | cytoplasm | - | ytfE | -
LIPOS_LIPOCT | Octanoyl-ACP (n-C8:0ACP) + [4Fe-4S] iron-sulfur cluster + 2 S-Adenosyl-L-methionine + NAD+ + 2 H+ => NADH + 2 L-Methionine + 2 5'-Deoxyadenosine + 2 Fe2+ + lipoate (protein bound) + [2Fe-2S] iron-sulfur cluster + acyl carrier protein | cytoplasm | - | - | -
MOADSUx_MPTSS | NADH + IscS with bound sulfur + ATP + MoaD Protein with carboxylate + H+ => IscS sulfur acceptor protein + Diphosphate + AMP + MoaD Protein with thiocarboxylate + NAD+ | cytoplasm | - | - | -
MPTAT_MPTS_CPMPS | H2O + Cu2+ + ATP + 2 MoaD Protein with thiocarboxylate + GTP => 2 Diphosphate + 2 MoaD Protein with carboxylate + 4 H+ + adenylated molybdopterin | cytoplasm | - | - | -
MOCOS: molybdenum cofactor synthase | 2 H+ + adenylated molybdopterin + Molybdate => molybdenum cofactor + H2O + AMP + Cu2+ | cytoplasm | - | moeA | -
BMOGDS1_BMOGDS2_BMOCOS | molybdenum cofactor + 2 H+ + adenylated molybdopterin + 2 GTP => 2 Diphosphate + AMP + Cu2+ + bis-molybdopterin guanine dinucleotide | cytoplasm | - | - | -
MOCDS_MOGDS | 2 molybdenum cofactor + CTP + 2 H+ + GTP => molybdopterin cytosine dinucleotide + 2 Diphosphate + molybdopterin guanine dinucleotide | cytoplasm | - | - | -
DXPS: 1-deoxy-D-xylulose 5-phosphate synthase | H+ + Glyceraldehyde 3-phosphate + Pyruvate => CO2 + 1-deoxy-D-xylulose 5-phosphate | cytoplasm | 2.2.1.7 | dxs | -
MECDPS_DXPRIi_MEPCT_CDPMEK_MECDPDH5 | 2 Flavodoxin reduced + 1-deoxy-D-xylulose 5-phosphate + NADPH + ATP + CTP + 2 H+ => 2 flavodoxin semi oxidized + CMP + Diphosphate + 1-hydroxy-2-methyl-2-(E)-butenyl 4-diphosphate + H2O + NADP+ + ADP | cytoplasm | - | - | -
IPDPS: 1-hydroxy-2-methyl-2-(E)-butenyl 4-diphosphate reductase (ipdp) | NADH + 1-hydroxy-2-methyl-2-(E)-butenyl 4-diphosphate + H+ => H2O + Isopentenyl diphosphate + NAD+ | cytoplasm | 1.17.1.2 | ispH | -
OCTDPS: Octaprenyl pyrophosphate synthase | Farnesyl diphosphate + 5 Isopentenyl diphosphate => 5 Diphosphate + all-trans-Octaprenyl diphosphate | cytoplasm | 2.5.1.90 | ispB | -
OPHHX_HBZOPT_OPHBDC_CHRPL | 0.5 O2 + chorismate + all-trans-Octaprenyl diphosphate + H+ => CO2 + Diphosphate + Pyruvate + 2-Octaprenyl-6-hydroxyphenol | cytoplasm | - | - | -
OMMBLHX_OMPHHX_DMQMT_OMBZLM_OHPHM | O2 + 3 S-Adenosyl-L-methionine + 2-Octaprenyl-6-hydroxyphenol => 3 S-Adenosyl-L-homocysteine + Ubiquinol-8 + 3 H+ | cytoplasm | - | - | -
UDCPDPS: Undecaprenyl diphosphate synthase | Farnesyl diphosphate + 8 Isopentenyl diphosphate => Undecaprenyl diphosphate + 8 Diphosphate | cytoplasm | 2.5.1, 2.5.1.31, 2.5.1. | ispU | -
GRTT_DMPPS_DMATT | NADH + 2 Isopentenyl diphosphate + 1-hydroxy-2-methyl-2-(E)-butenyl 4-diphosphate + H+ => H2O + Farnesyl diphosphate + 2 Diphosphate + NAD+ | cytoplasm | - | - | -
SERASr_DHBD_DHBS_UPP3S_HMBS_ICHORT | Isochorismate + 4 Porphobilinogen + NAD+ + H2O + 2 ATP + H+ + L-Serine => 2 Diphosphate + (2,3-Dihydroxybenzoyl)adenylate + Uroporphyrinogen III + NADH + L-seryl-AMP + 4 Ammonium + Pyruvate | cytoplasm | - | - | -
NADPPPS: NADP phosphatase | H2O + NADP+ => Phosphate + NAD+ | cytoplasm | 3.1.3.-, 3.1.3.1, 3.1.3.2 | - | -
GLUTRR_GLUTRS_G1SAT | L-Glutamate + NADPH + ATP + H+ => Diphosphate + NADP+ + 5-Amino-4-oxopentanoate + AMP | cytoplasm | - | - | -
PPBNGS: porphobilinogen synthase | 2 5-Amino-4-oxopentanoate => H+ + 2 H2O + Porphobilinogen | cytoplasm | 4.2.1.24 | hemB | -

Genes: mtn, folM, folA, dxs, fre, ytfE, cyaY, iscS, iscU, iscA, menF, ispH, moeA, ispB, hemB, ispU